tRNA charging in an organism or community that the file does not name
Subsystem of agita_genomic (mishakula-group/Dechloromonas_agitata_GSM), a genome-scale metabolic model of an organism or community that the file does not name. It holds 18 reactions and 18 genes.

- ATP-c0 + L-Tyrosine-c0 + tRNA(Tyr)-c0 <=> PPi-c0 + H+-c0 + AMP-c0 + L-Tyrosyl-tRNA(Tyr)-c0 in the cytosol. L-Tyrosine:tRNA(Tyr) ligase (AMP-forming) (EC 6.1.1.1), encoded by NZ_KI912532_1_3523650_3524921.
- ATP-c0 + L-Alanine-c0 + tRNA(Ala)-c0 <=> PPi-c0 + H+-c0 + AMP-c0 + L-Alanyl-tRNA in the cytosol. L-Alanine:tRNA(Ala) ligase (AMP-forming) (EC 6.1.1.7), encoded by NZ_KI912532_1_3619108_3616496.
- ATP-c0 + L-Arginine-c0 + tRNA(Arg)-c0 <=> PPi-c0 + H+-c0 + AMP-c0 + L-Arginyl-tRNA-c0 in the cytosol. L-Arginine:tRNA(Arg) ligase (AMP-forming) (EC 6.1.1.19), encoded by NZ_KI912532_1_1243494_1245254.
- ATP-c0 + L-Asparagine-c0 + tRNA(Asn)-c0 <=> PPi-c0 + H+-c0 + AMP-c0 + Asn-tRNA(Asn)-c0 in the cytosol. L-Asparagine:tRNA(Asn) ligase (AMP-forming) (EC 6.1.1.22), no gene assigned.
- ATP-c0 + L-Cysteine-c0 + tRNA(Cys)-c0 <=> PPi-c0 + H+-c0 + AMP-c0 + L-Cysteinyl-tRNA(Cys)-c0 in the cytosol. L-Cysteine:tRNA(Cys) ligase (AMP-forming) (EC 6.1.1.16), encoded by NZ_KI912532_1_57105_55738.
- ATP-c0 + L-Glutamine-c0 + tRNA(Gln)-c0 <=> PPi-c0 + H+-c0 + AMP-c0 + Gln-tRNA(Gln)-c0 in the cytosol. L-Glutamine:tRNA(Gln) ligase (AMP-forming) (EC 6.1.1.18), encoded by NZ_KI912532_1_1737098_1735302.
- ATP-c0 + L-Histidine-c0 + tRNA(His)-c0 <=> PPi-c0 + H+-c0 + AMP-c0 + L-Histidyl-tRNA(His)-c0 in the cytosol. L-Histidine:tRNA(His) ligase (AMP-forming) (EC 6.1.1.21), encoded by NZ_KI912532_1_2136846_2138066.
- ATP-c0 + L-Leucine-c0 + tRNA(Leu)-c0 <=> PPi-c0 + H+-c0 + AMP-c0 + L-Leucyl-tRNA-c0 in the cytosol. L-Leucine:tRNA(Leu) ligase (AMP-forming) (EC 6.1.1.4), encoded by NZ_KI912532_1_337255_339858 and NZ_KI912532_1_337255_339861.
- ATP-c0 + L-Methionine-c0 + tRNA(Met)-c0 <=> PPi-c0 + H+-c0 + AMP-c0 + L-Methionyl-tRNA-c0 in the cytosol. L-Methionine:tRNAMet ligase (AMP-forming) (EC 6.1.1.10), encoded by NZ_KI912532_1_1494726_1492633.
- ATP-c0 + L-Phenylalanine-c0 + tRNA(Phe)-c0 <=> PPi-c0 + H+-c0 + AMP-c0 + L-Phenylalanyl-tRNA(Phe)-c0 in the cytosol. L-Phenylalanine:tRNA(Ala) ligase (AMP-forming) (EC 6.1.1.20), encoded by NZ_KI912532_1_2877236_2874858 and NZ_KI912532_1_2878304_2877264.
- ATP-c0 + L-Proline-c0 + tRNA(Pro)-c0 <=> PPi-c0 + 2 H+-c0 + AMP-c0 + L-Prolyl-tRNA(Pro)-c0 in the cytosol. L-proline:tRNA(Pro) ligase (AMP-forming) (EC 6.1.1.15), encoded by NZ_KI912532_1_1633669_1631951.
- ATP-c0 + L-Serine-c0 + tRNA(Ser)-c0 <=> PPi-c0 + 2 H+-c0 + AMP-c0 + L-Seryl-tRNA(Ser)-c0 in the cytosol. L-Serine:tRNA(Ser) ligase (AMP-forming) (EC 6.1.1.11), encoded by NZ_KI912532_1_3204690_3203413.
- ATP-c0 + L-Threonine-c0 + tRNA(Thr)-c0 <=> PPi-c0 + 2 H+-c0 + AMP-c0 + L-Threonyl-tRNA(Thr)-c0 in the cytosol. L-Threonine:tRNA(Thr) ligase (AMP-forming) (EC 6.1.1.3), encoded by NZ_KI912532_1_2881550_2879643.
- ATP-c0 + L-Valine-c0 + tRNA(Val)-c0 <=> PPi-c0 + H+-c0 + AMP-c0 + L-Valyl-tRNA(Val)-c0 in the cytosol. L-Valine:tRNAVal ligase (AMP-forming) (EC 6.1.1.9), encoded by NZ_KI912532_1_3452968_3455793.
- ATP-c0 + L-Aspartate-c0 + tRNA(Asp)-c0 <=> PPi-c0 + H+-c0 + AMP-c0 + L-Aspartyl-tRNA(Asp)-c0 in the cytosol. L-Aspartate:tRNA(Asp) ligase (AMP-forming) (EC 6.1.1.23), encoded by NZ_KI912532_1_1622980_1621217.
- ATP-c0 + L-Lysine-c0 + tRNA(Lys)-c0 <=> PPi-c0 + H+-c0 + AMP-c0 + L-Lysine-tRNA (Lys)-c0 in the cytosol. Lysyl-tRNA synthetase (EC 6.1.1.6), encoded by NZ_KI912532_1_3144536_3145999.
- ATP-c0 + L-Aspartate-c0 + tRNA(Asn)-c0 => PPi-c0 + H+-c0 + AMP-c0 + Asp-tRNA(Asn)-c0 in the cytosol. L-Aspartate:tRNAAsn ligase (AMP-forming) (EC 6.1.1.23), encoded by NZ_KI912532_1_1622980_1621217.
- ATP-c0 + L-Glutamate-c0 + tRNA-Glu-c0 => PPi-c0 + H+-c0 + AMP-c0 + L-Glutamyl-tRNA-Glu-c0 in the cytosol. L-glutamate:tRNA(Glu) ligase (AMP-forming) (EC 6.1.1.17), encoded by NZ_KI912532_1_3193441_3194823.